Lactobacillus casei Lc-10 (Tjmoutinho/Lactobacillus): Butanoate metabolism
Organism: Lacticaseibacillus casei
3 reactions and 3 genes.
The model file names no subsystems; reactions are grouped by the subsystem or pathway that their identifiers have in BiGG, VMH, KEGG or MetaCyc, so a group may be only a fragment of its pathway.

1. (R)-Acetoin racemase, EC 5.1.2.4
   ACTN ⇌ (S)-Acetoin  (cytosol)
   Genes: 1051655_._5_._peg_._1618

2. rxn02527, EC 1.1.1.-
   NADH + H+ + Butanal ⇌ NAD + n-Butanol  (cytosol)
   Genes: 1051655_._5_._peg_._2110

3. Acetoacetate:CoA ligase (AMP-forming), EC 6.2.1.16
   ATP + CoA + Acetoacetate → PPi + AMP + H+ + Acetoacetyl-CoA  (cytosol)
   Genes: 1051655_._5_._peg_._2441

Genes: 1051655_._5_._peg_._1618, 1051655_._5_._peg_._2110, 1051655_._5_._peg_._2441